EMBL GEMs Bacteroides plebeius DSM 17135: Fatty Acid Metabolism
Organism: Bacteroides plebeius DSM 17135
4 reactions.
The model file names no subsystems; reactions are grouped by the subsystem or pathway that their identifiers have in BiGG, VMH, KEGG or MetaCyc, so a group may be only a fragment of its pathway.

- H+ + NADPH + O2 + Stearoyl-CoA (n-C18:0CoA) → 2 H2O + NADP+ + Octadecenoyl-CoA (n-C18:1CoA) in the cytosol. Stearoyl CoA desaturase  n C180CoA   n C181CoA (EC 1.14.19.1), no gene assigned.
- ATP + 9 CoA + 7 FAD + 8 H2O + 8 NAD+ + Octadecenoate (n-C18:1) → 9 Acetyl-CoA + AMP + 7 FADH2 + 8 H+ + 8 NADH + Diphosphate in the cytosol. FAO10, no gene assigned.
- H2O + Phosphatidylethanolamine (dioctadecanoyl, n-C18:0) → 2-Acyl-sn-glycero-3-phosphoethanolamine (n-C18:0) + H+ + Octadecanoate (n-C18:0) in the cytosol. PLIPA1E180 (EC 3.1.1.32), no gene assigned.
- ATP + 9 CoA + 8 FAD + 8 H2O + 8 NAD+ + Octadecanoate (n-C18:0) → 9 Acetyl-CoA + AMP + 8 FADH2 + 8 H+ + 8 NADH + Diphosphate in the cytosol. Fatty acid oxidation (octadecanoate), no gene assigned.